1871012.0 (lanl/friendlyNets): Alanine, aspartate and glutamate metabolism
Organism: Mobilibacterium timonense
17 reactions and 22 genes.
The model file names no subsystems; reactions are grouped by the subsystem or pathway that their identifiers have in BiGG, VMH, KEGG or MetaCyc, so a group may be only a fragment of its pathway.

- H2O + 2 ATP + CO2 + NH3 → Carbamoylphosphate + 2 ADP + Phosphate + 3 H+ in the cytosol. Carbon-dioxide:ammonia ligase (ADP-forming,carbamate-phosphorylating) (EC 6.3.4.16, 6.3.4.16-), encoded by MBM6991613.1.
- 2 H2O + NAD + 1-Pyrroline-5-carboxylate → NADH + L-Glutamate + H+ in the cytosol. (S)-1-pyrroline-5-carboxylate:NAD+ oxidoreductase (EC 1.5.1.12), no gene assigned.
- 2-Oxoglutarate + L-Alanine ⇌ Pyruvate + L-Glutamate in the cytosol. L-Alanine:2-oxoglutarate aminotransferase (EC 2.6.1.2), encoded by MBM6991041.1.
- L-Glutamine + D-fructose-6-phosphate ⇌ D-Glucosamine phosphate + L-Glutamate in the cytosol. L-glutamine:D-fructose-6-phosphate isomerase (deaminating) (EC 2.6.1.16), encoded by MBM6990308.1.
- ATP + NH3 + L-Glutamate → ADP + Phosphate + L-Glutamine + H+ in the cytosol. L-Glutamate:ammonia ligase (ADP-forming) (EC 6.3.1.2), encoded by MBM6990091.1.
- L-Glutamine + H2O + ATP + L-Aspartate → L-Asparagine + PPi + AMP + L-Glutamate + 2 H+ in the cytosol. L-aspartate:L-glutamine amido-ligase (AMP-forming) (EC 6.3.5.4), encoded by MBM6991339.1.
- H2O + NADP + L-Glutamate ⇌ NADPH + NH3 + 2-Oxoglutarate + H+ in the cytosol. L-Glutamate:NADP+ oxidoreductase (deaminating) (EC 1.4.1.3, 1.4.1.4), encoded by MBM6991365.1 or MBM6990399.1 or MBM6990444.1.
- 2-Oxoglutarate + L-Aspartate ⇌ L-Glutamate + Oxaloacetate in the cytosol. L-Aspartate:2-oxoglutarate aminotransferase (EC 2.6.1.1), encoded by MBM6990716.1 or MBM6990140.1 or MBM6990081.1 or MBM6990637.1 or MBM6991458.1 or MBM6990064.1 or MBM6990081.1 or MBM6990637.1.
- NADP + 2 L-Glutamate ⇌ NADPH + 2-Oxoglutarate + L-Glutamine + H+ in the cytosol. L-Glutamate:NADP+ oxidoreductase (transaminating) (EC 1.4.1.13), encoded by MBM6990399.1 or MBM6990444.1.
- H2O + L-Glutamine → NH3 + L-Glutamate in the cytosol. L-Glutamine amidohydrolase (EC 3.5.1.2, 3.5.1.38, 6.3.5.4), encoded by MBM6991590.1 or MBM6991589.1.
- H2O + L-Asparagine → NH3 + L-Aspartate in the cytosol. L-Asparagine amidohydrolase (EC 3.5.1.1, 3.5.1.38), encoded by MBM6991607.1.
- O2 + H2O + L-Aspartate → NH3 + H2O2 + Oxaloacetate in the cytosol. L-Aspartic acid:oxygen oxidoreductase (deaminating) (EC 1.4.3.16, 1.4.3.2), encoded by MBM6990334.1.
- ATP + NH3 + L-Aspartate → PPi + AMP + 2 H+ + L-Asparagine in the cytosol. L-Aspartate:ammonia ligase (AMP-forming) (EC 6.3.1.1, 6.3.5.4), encoded by MBM6990895.1.
- L-Aspartate ⇌ D-Aspartate in the cytosol. aspartate racemase (EC 5.1.1.13), encoded by MBM6990366.1.
- Citrulline + ATP + L-Aspartate → PPi + AMP + 2 H+ + L-Argininosuccinate in the cytosol. L-Citrulline:L-aspartate ligase (AMP-forming) (EC 6.3.4.5), encoded by MBM6990976.1.
- L-Argininosuccinate ⇌ L-Arginine + Fumarate in the cytosol. 2-(Nomega-L-arginino)succinate arginine-lyase (fumarate-forming) (EC 4.3.2.1), encoded by MBM6990975.1.
- NH3 + Fumarate → L-Aspartate in the cytosol. L-Aspartate ammonia-lyase (EC 3.5.1.38, 4.3.1.1), no gene assigned.